A KEGG organism pathway
Organism: Streptococcus mitis (Prokaryotes > Bacteria > Bacilli > Streptococcus)
Genes are placed on KEGG's reference pathway by orthology. The organism may not use every step.

Reaction sequence 1
(1) beta-D-Glucose 6-phosphate <=> D-Glucono-1,5-lactone 6-phosphate. beta-D-Glucose 6-phosphate + NADP+ <=> D-Glucono-1,5-lactone 6-phosphate + NADPH + H+ (R02736, EC 1.1.1.363, 1.1.1.49). Catalysed by glucose-6-phosphate 1-dehydrogenase: zwf (smi_1205). Alternatively: beta-D-Glucose 6-phosphate + NAD+ <=> D-Glucono-1,5-lactone 6-phosphate + NADH + H+ (R10907, EC 1.1.1.363). Catalysed by glucose-6-phosphate 1-dehydrogenase: zwf.
(2) D-Glucono-1,5-lactone 6-phosphate <=> 6-Phospho-D-gluconate. D-Glucono-1,5-lactone 6-phosphate + H2O <=> 6-Phospho-D-gluconate (R02035, EC 3.1.1.31). Catalysed by 6-phosphogluconolactonase: ybhE (smi_1304).
(3) 6-Phospho-D-gluconate <=> D-Ribulose 5-phosphate. 6-Phospho-D-gluconate + NADP+ <=> D-Ribulose 5-phosphate + CO2 + NADPH + H+ (R01528, EC 1.1.1.44). Catalysed by 6-phosphogluconate dehydrogenase: gnd (smi_1750). Alternatively: 6-Phospho-D-gluconate + NAD+ <=> D-Ribulose 5-phosphate + CO2 + NADH + H+ (R10221, EC 1.1.1.343). Catalysed by 6-phosphogluconate dehydrogenase: gnd.

Reaction sequence 2
(1) Ascorbate <=> L-Ascorbate 6-phosphate. Protein N(pi)-phospho-L-histidine + Ascorbate <=> Protein histidine + L-Ascorbate 6-phosphate (R07671, EC 2.7.1.194). Catalysed by ascorbate PTS system EIIA or EIIAB component: smi_0221; ascorbate PTS system EIIB component: smi_0109, smi_0220.
(2) L-Ascorbate 6-phosphate <=> 3-Dehydro-L-gulonate 6-phosphate. L-Ascorbate 6-phosphate + H2O <=> 3-Dehydro-L-gulonate 6-phosphate (R07677, EC 3.1.1.-). Catalysed by L-ascorbate 6-phosphate lactonase: smi_0226.
(3) 3-Dehydro-L-gulonate 6-phosphate <=> L-Xylulose 5-phosphate. 3-Dehydro-L-gulonate 6-phosphate + H+ <=> L-Xylulose 5-phosphate + CO2 (R07125, EC 4.1.1.85). Catalysed by 3-dehydro-L-gulonate-6-phosphate decarboxylase: sgh (smi_0222).
(4) L-Xylulose 5-phosphate <=> L-Ribulose 5-phosphate. L-Ribulose 5-phosphate <=> L-Xylulose 5-phosphate (R03244, EC 5.1.3.22). Catalysed by L-ribulose-5-phosphate 3-epimerase: sga (smi_0223).
(5) L-Ribulose 5-phosphate <=> D-Xylulose 5-phosphate (R05850, EC 5.1.3.4). Catalysed by L-ribulose-5-phosphate 4-epimerase: araD (smi_0224).

Reaction sequence 3
(1) Acetyl-CoA <=> Acetyl phosphate. Acetyl-CoA + Orthophosphate <=> CoA + Acetyl phosphate (R00230, EC 2.3.1.8). Catalysed by phosphate acetyltransferase: pta (smi_1179).
(2) Acetyl phosphate <=> Acetate. ATP + Acetate <=> ADP + Acetyl phosphate (R00315, EC 2.7.2.1). Catalysed by acetate kinase: ackA (smi_0214).

Reaction sequence 4 (genes listed for only part of it)
(1) beta-D-Glucose 6-phosphate <=> D-Glucono-1,5-lactone 6-phosphate. Reaction R02736 (zwf), as in step 1 of reaction sequence 1. Alternatively: Reaction R10907 (zwf), as in step 1 of reaction sequence 1.
(2) D-Glucono-1,5-lactone 6-phosphate <=> 6-Phospho-D-gluconate. Reaction R02035 (ybhE), as in step 2 of reaction sequence 1.
(3) 6-Phospho-D-gluconate <=> D-Ribulose 5-phosphate. Reaction R01528 (gnd), as in step 3 of reaction sequence 1. Alternatively: Reaction R10221 (gnd), as in step 3 of reaction sequence 1.
(4) D-Ribulose 5-phosphate <=> D-Xylulose 5-phosphate (R01529, EC 5.1.3.1). Catalysed by ribulose-phosphate 3-epimerase: rpe (smi_0297).
(5) From the product of step 3: D-Ribulose 5-phosphate <=> D-Ribose 5-phosphate. D-Ribose 5-phosphate <=> D-Ribulose 5-phosphate (R01056, EC 5.3.1.6). Catalysed by ribose 5-phosphate isomerase A: rpiA (smi_0873).
(6) D-Ribose 5-phosphate + D-Xylulose 5-phosphate <=> Sedoheptulose 7-phosphate + D-Glyceraldehyde 3-phosphate. Sedoheptulose 7-phosphate + D-Glyceraldehyde 3-phosphate <=> D-Ribose 5-phosphate + D-Xylulose 5-phosphate (R01641, EC 2.2.1.1). Catalysed by transketolase: tktN (smi_0111), tktC (smi_0112), tktA (smi_0227).
(7) Sedoheptulose 7-phosphate + D-Glyceraldehyde 3-phosphate <=> D-Erythrose 4-phosphate + D-Fructose 6-phosphate. Reaction R08575. No gene is listed for this step.
(8) D-Erythrose 4-phosphate + D-Xylulose 5-phosphate <=> D-Fructose 6-phosphate + D-Glyceraldehyde 3-phosphate. D-Fructose 6-phosphate + D-Glyceraldehyde 3-phosphate <=> D-Erythrose 4-phosphate + D-Xylulose 5-phosphate (R01067, EC 2.2.1.1). Catalysed by transketolase: tktN, tktC, tktA.
(9) D-Fructose 6-phosphate <=> alpha-D-Glucose 6-phosphate. alpha-D-Glucose 6-phosphate <=> D-Fructose 6-phosphate (R13199, EC 5.3.1.9). Catalysed by glucose-6-phosphate isomerase: gpi (smi_0157).
(10) alpha-D-Glucose 6-phosphate <=> beta-D-Glucose 6-phosphate (R02739, EC 5.3.1.9). Catalysed by glucose-6-phosphate isomerase: gpi.

Reaction sequence 5 (genes listed for only part of it)
(1) CO2 + D-Ribulose 1,5-bisphosphate <=> 3-Phospho-D-glycerate. Reaction R00024. No gene is listed for this step.
(2) 3-Phospho-D-glycerate <=> 3-Phospho-D-glyceroyl phosphate. ATP + 3-Phospho-D-glycerate <=> ADP + 3-Phospho-D-glyceroyl phosphate (R01512, EC 2.7.2.3). Catalysed by phosphoglycerate kinase: pgk (smi_0346).
(3) 3-Phospho-D-glyceroyl phosphate <=> D-Glyceraldehyde 3-phosphate. D-Glyceraldehyde 3-phosphate + Orthophosphate + NAD+ <=> 3-Phospho-D-glyceroyl phosphate + NADH + H+ (R01061, EC 1.2.1.12). Catalysed by glyceraldehyde 3-phosphate dehydrogenase (phosphorylating): gapA (smi_0232).
(4) D-Glyceraldehyde 3-phosphate <=> Glycerone phosphate (R01015, EC 5.3.1.1). Catalysed by triosephosphate isomerase (TIM): smi_1564.
(5) D-Glyceraldehyde 3-phosphate + Glycerone phosphate <=> D-Fructose 1,6-bisphosphate. D-Fructose 1,6-bisphosphate <=> Glycerone phosphate + D-Glyceraldehyde 3-phosphate (R01068, EC 4.1.2.13). Catalysed by fructose-bisphosphate aldolase, class II: smi_0695.
(6) D-Fructose 1,6-bisphosphate <=> D-Fructose 6-phosphate. Reaction R00762. No gene is listed for this step.
(7) D-Fructose 6-phosphate + D-Glyceraldehyde 3-phosphate <=> D-Erythrose 4-phosphate + D-Xylulose 5-phosphate. Reaction R01067 (tktN, tktC, tktA), as in step 8 of reaction sequence 4.
(8) D-Erythrose 4-phosphate + Glycerone phosphate <=> Sedoheptulose 1,7-bisphosphate. Sedoheptulose 1,7-bisphosphate <=> Glycerone phosphate + D-Erythrose 4-phosphate (R01829, EC 4.1.2.13). Catalysed by fructose-bisphosphate aldolase, class II: smi_0695.
(9) From the product of step 7: D-Erythrose 4-phosphate + D-Fructose 6-phosphate <=> Sedoheptulose 7-phosphate + D-Glyceraldehyde 3-phosphate. Reaction R08575. No gene is listed for this step.
(10) From the product of step 8: Sedoheptulose 1,7-bisphosphate <=> Sedoheptulose 7-phosphate. Reaction R01845. No gene is listed for this step.
(11) Sedoheptulose 7-phosphate + D-Glyceraldehyde 3-phosphate <=> D-Ribose 5-phosphate + D-Xylulose 5-phosphate. Reaction R01641 (tktN, tktC, tktA), as in step 6 of reaction sequence 4.
(12) D-Ribose 5-phosphate <=> D-Ribulose 5-phosphate. Reaction R01056 (rpiA), as in step 5 of reaction sequence 4.
(13) From the product of step 11: D-Xylulose 5-phosphate <=> D-Ribulose 5-phosphate. Reaction R01529 (rpe), as in step 4 of reaction sequence 4.
(14) D-Ribulose 5-phosphate <=> D-Ribulose 1,5-bisphosphate. Reaction R01523. No gene is listed for this step.

Further reactions
- Acetyl-CoA <=> Malonyl-CoA. ATP + Acetyl-CoA + HCO3- <=> ADP + Orthophosphate + Malonyl-CoA (R00742, EC 6.4.1.2). Catalysed by acetyl-CoA carboxylase, biotin carboxylase subunit: smi_1676; acetyl-CoA carboxylase carboxyl transferase subunit alpha: smi_1674; acetyl-CoA carboxylase carboxyl transferase subunit beta: smi_1675; acetyl-CoA carboxylase biotin carboxyl carrier protein: accB (smi_1678).
- 2-Hydroxymuconate <=> gamma-Oxalocrotonate (R03966, EC 5.3.2.6). Catalysed by 4-oxalocrotonate tautomerase: xylH (smi_1130).
- Acetaldehyde <=> Acetyl-CoA. Acetaldehyde + CoA + NAD+ <=> Acetyl-CoA + NADH + H+ (R00228, EC 1.2.1.10). Catalysed by acetaldehyde dehydrogenase / alcohol dehydrogenase: adhE (smi_0231).
- 2-Hydroxy-5-methyl-cis,cis-muconate <=> 2-Oxo-5-methyl-cis-muconate (R05389, EC 5.3.2.6). Catalysed by 4-oxalocrotonate tautomerase: xylH.
- Phosphoenolpyruvate <=> Oxaloacetate. Orthophosphate + Oxaloacetate <=> H2O + Phosphoenolpyruvate + CO2 (R00345, EC 4.1.1.31). Catalysed by phosphoenolpyruvate carboxylase: ppc (smi_0985).
- 2-Oxoglutarate <=> L-Glutamate. L-Glutamate + NADP+ + H2O <=> 2-Oxoglutarate + Ammonia + NADPH + H+ (R00248, EC 1.4.1.4). Catalysed by glutamate dehydrogenase (NADP+): gdhA (smi_0814).
- Glycine <=> L-Serine. 5,10-Methylenetetrahydrofolate + Glycine + H2O <=> Tetrahydrofolate + L-Serine (R00945, EC 2.1.2.1). Catalysed by glycine hydroxymethyltransferase: glyA (smi_1123).
- D-Glycerate <=> 2-Phospho-D-glycerate. D-Glycerate + ATP <=> 2-Phospho-D-glycerate + ADP (R08572, EC 2.7.1.165). Catalysed by glycerate 2-kinase: glxK (smi_1161).
- 2-Phospho-D-glycerate <=> Phosphoenolpyruvate. 2-Phospho-D-glycerate <=> Phosphoenolpyruvate + H2O (R00658, EC 4.2.1.11). Catalysed by enolase 1/2/3: eno (smi_1159).
- Formate + Tetrahydrofolate <=> 10-Formyltetrahydrofolate. Tetrahydrofolate + Formate + ATP <=> ADP + Orthophosphate + 10-Formyltetrahydrofolate (R00943, EC 6.3.4.3). Catalysed by formate--tetrahydrofolate ligase: fhs (smi_1192).
- 10-Formyltetrahydrofolate <=> 5,10-Methenyltetrahydrofolate. 5,10-Methenyltetrahydrofolate + H2O <=> 10-Formyltetrahydrofolate + H+ (R01655, EC 3.5.4.9). Catalysed by methylenetetrahydrofolate dehydrogenase (NADP+) / methenyltetrahydrofolate cyclohydrolase: folD (smi_0869).
- 5,10-Methenyltetrahydrofolate <=> 5,10-Methylenetetrahydrofolate. 5,10-Methylenetetrahydrofolate + NADP+ <=> 5,10-Methenyltetrahydrofolate + NADPH (R01220, EC 1.5.1.5). Catalysed by methylenetetrahydrofolate dehydrogenase (NADP+) / methenyltetrahydrofolate cyclohydrolase: folD.
- 5,10-Methylenetetrahydrofolate <=> 5-Methyltetrahydrofolate. 5-Methyltetrahydrofolate + NAD+ <=> 5,10-Methylenetetrahydrofolate + NADH + H+ (R07168, EC 1.5.1.54). Catalysed by methylenetetrahydrofolate reductase (NADH): metF (smi_1599).
- L-Aspartate <=> 4-Phospho-L-aspartate. ATP + L-Aspartate <=> ADP + 4-Phospho-L-aspartate (R00480, EC 2.7.2.4). Catalysed by aspartate kinase: smi_1687.
- 4-Phospho-L-aspartate <=> L-Aspartate 4-semialdehyde. L-Aspartate 4-semialdehyde + Orthophosphate + NADP+ <=> 4-Phospho-L-aspartate + NADPH + H+ (R02291, EC 1.2.1.11). Catalysed by aspartate-semialdehyde dehydrogenase: asd (smi_1133).
- D-Fructose 6-phosphate <=> D-Fructose 1,6-bisphosphate. ATP + D-Fructose 6-phosphate <=> ADP + D-Fructose 1,6-bisphosphate (R00756, EC 2.7.1.11). Catalysed by 6-phosphofructokinase 1: pfkA (smi_1004).
- Pyruvate <=> Phosphoenolpyruvate. ATP + Pyruvate <=> ADP + Phosphoenolpyruvate (R00200, EC 2.7.1.40). Catalysed by pyruvate kinase: pykF (smi_1005).
- Pyruvate <=> Acetyl-CoA. Acetyl-CoA + Formate <=> CoA + Pyruvate (R00212, EC 2.3.1.54). Catalysed by formate C-acetyltransferase: pfl (smi_1815).
- D-Ribose 5-phosphate <=> 5-Phospho-alpha-D-ribose 1-diphosphate. ATP + D-Ribose 5-phosphate <=> AMP + 5-Phospho-alpha-D-ribose 1-diphosphate (R01049, EC 2.7.6.1). Catalysed by ribose-phosphate pyrophosphokinase: prsA (smi_0033), prs (smi_1184).
- L-Serine <=> O-Acetyl-L-serine. L-Serine + Acetyl-CoA <=> O-Acetyl-L-serine + CoA (R00586, EC 2.3.1.30). Catalysed by serine O-acetyltransferase: cysE (smi_1597).
- Hydrogen sulfide + O-Acetyl-L-serine <=> Acetate + L-Cysteine. O-Acetyl-L-serine + Hydrogen sulfide <=> L-Cysteine + Acetate (R00897, EC 2.5.1.47). Catalysed by cysteine synthase: cysK (smi_2060).
- L-Serine <=> 5,10-Methylenetetrahydromethanopterin. L-Serine + 5,6,7,8-Tetrahydromethanopterin <=> 5,10-Methylenetetrahydromethanopterin + Glycine + H2O (R09099, EC 2.1.2.1). Catalysed by glycine hydroxymethyltransferase: glyA.
- 2-Phospho-D-glycerate <=> 3-Phospho-D-glycerate (R01518, EC 5.4.2.11). Catalysed by 2,3-bisphosphoglycerate-dependent phosphoglycerate mutase: smi_0629, phosphoglycerate (smi_0700).
- alpha-D-Glucose 6-phosphate <=> beta-D-Fructose 6-phosphate (R02740, EC 5.3.1.9). Catalysed by glucose-6-phosphate isomerase: gpi.
- L-Aspartate 4-semialdehyde <=> (2S,4S)-4-Hydroxy-2,3,4,5-tetrahydrodipicolinate. L-Aspartate 4-semialdehyde + Pyruvate <=> (2S,4S)-4-Hydroxy-2,3,4,5-tetrahydrodipicolinate + H2O (R10147, EC 4.3.3.7). Catalysed by 4-hydroxy-tetrahydrodipicolinate synthase: dapA (smi_1132).
- Ammonia <=> L-Glutamine. ATP + L-Glutamate + Ammonia <=> ADP + Orthophosphate + L-Glutamine (R00253, EC 6.3.1.2). Catalysed by glutamine synthetase: glnA (smi_0349).
- 3'-Phosphoadenylyl sulfate <=> Adenylyl sulfate. 3'-Phosphoadenylyl sulfate + H2O <=> Adenylyl sulfate + Orthophosphate (R00508, EC 3.1.3.7). Catalysed by bifunctional oligoribonuclease and PAP phosphatase NrnA: smi_1270.
- O-Succinyl-L-homoserine + Hydrogen sulfide <=> L-Homocysteine + Succinate (R01288, EC 2.5.1.48). Catalysed by cystathionine gamma-synthase: smi_1508.
- D-Glucose 1-phosphate <=> UDP-glucose. UTP + D-Glucose 1-phosphate <=> Diphosphate + UDP-glucose (R00289, EC 2.7.7.9). Catalysed by UTP--glucose-1-phosphate uridylyltransferase: galU (smi_0147).
- O-Phospho-L-serine <=> L-Serine. O-Phospho-L-serine + H2O <=> L-Serine + Orthophosphate (R00582, EC 3.1.3.3). Catalysed by phosphoserine phosphatase: serB (smi_1162).
- Ethanol <=> Acetaldehyde. Ethanol + NAD+ <=> Acetaldehyde + NADH + H+ (R00754, EC 1.1.1.1). Catalysed by acetaldehyde dehydrogenase / alcohol dehydrogenase: adhE; alcohol dehydrogenase, propanol-preferring: adhP (smi_0275).
- D-Fructose 1-phosphate <=> Glycerone phosphate. D-Fructose 1-phosphate <=> Glycerone phosphate + D-Glyceraldehyde (R02568, EC 4.1.2.13). Catalysed by fructose-bisphosphate aldolase, class II: smi_0695.
- beta-D-Glucose <=> beta-D-Glucose 6-phosphate. ATP + beta-D-Glucose <=> ADP + beta-D-Glucose 6-phosphate (R01600, EC 2.7.1.2). Catalysed by glucokinase: glk (smi_1478).
- alpha-D-Glucose <=> alpha-D-Glucose 6-phosphate. ATP + alpha-D-Glucose <=> ADP + alpha-D-Glucose 6-phosphate (R01786, EC 2.7.1.2). Catalysed by glucokinase: glk.
- D-Glucose 1-phosphate <=> alpha-D-Glucose 6-phosphate (R00959, EC 5.4.2.2). Catalysed by phosphoglucomutase: pgmA (smi_1173).
- Butanal <=> Butanoyl-CoA. Butanal + CoA + NAD+ <=> Butanoyl-CoA + NADH + H+ (R01172, EC 1.2.1.10). Catalysed by acetaldehyde dehydrogenase / alcohol dehydrogenase: adhE.
- L-Homoserine <=> O-Phospho-L-homoserine. ATP + L-Homoserine <=> ADP + O-Phospho-L-homoserine (R01771, EC 2.7.1.39). Catalysed by homoserine kinase: thrB (smi_0774).
- O-Phospho-L-homoserine <=> L-Threonine. O-Phospho-L-homoserine + H2O <=> L-Threonine + Orthophosphate (R01466, EC 4.2.3.1). Catalysed by threonine synthase: thrC (smi_0193).
- L-Homoserine <=> L-Aspartate 4-semialdehyde. L-Homoserine + NAD+ <=> L-Aspartate 4-semialdehyde + NADH + H+ (R01773, EC 1.1.1.3). Catalysed by homoserine dehydrogenase: thrA (smi_0773).
- L-Homoserine <=> L-Aspartate 4-semialdehyde. L-Homoserine + NADP+ <=> L-Aspartate 4-semialdehyde + NADPH + H+ (R01775, EC 1.1.1.3). Catalysed by homoserine dehydrogenase: thrA.
- L-Homoserine <=> O-Succinyl-L-homoserine. Succinyl-CoA + L-Homoserine <=> CoA + O-Succinyl-L-homoserine (R01777, EC 2.3.1.46). Catalysed by homoserine O-succinyltransferase/O-acetyltransferase: smi_1566.
- (S)-Lactate <=> Pyruvate. (S)-Lactate + NAD+ <=> Pyruvate + NADH + H+ (R00703, EC 1.1.1.27). Catalysed by L-lactate dehydrogenase: ldh (smi_1006).
- N-Succinyl-LL-2,6-diaminoheptanedioate <=> LL-2,6-Diaminoheptanedioate. N-Succinyl-LL-2,6-diaminoheptanedioate + H2O <=> Succinate + LL-2,6-Diaminoheptanedioate (R02734, EC 3.5.1.18). Catalysed by succinyl-diaminopimelate desuccinylase: smi_1943.
- meso-2,6-Diaminoheptanedioate <=> L-Lysine. meso-2,6-Diaminoheptanedioate <=> L-Lysine + CO2 (R00451, EC 4.1.1.20). Catalysed by diaminopimelate decarboxylase: lysA (smi_0303).
- D-Fructose <=> D-Fructose 1-phosphate. Protein N(pi)-phospho-L-histidine + D-Fructose <=> Protein histidine + D-Fructose 1-phosphate (R03232, EC 2.7.1.202). Catalysed by fructose PTS system EIIBC or EIIC component: fruA (smi_1357).
- 2,3,4,5-Tetrahydrodipicolinate <=> (2S,4S)-4-Hydroxy-2,3,4,5-tetrahydrodipicolinate. 2,3,4,5-Tetrahydrodipicolinate + NAD+ + H2O <=> (2S,4S)-4-Hydroxy-2,3,4,5-tetrahydrodipicolinate + NADH + H+ (R04198, EC 1.17.1.8). Catalysed by 4-hydroxy-tetrahydrodipicolinate reductase: smi_1547.
- 2,3,4,5-Tetrahydrodipicolinate <=> (2S,4S)-4-Hydroxy-2,3,4,5-tetrahydrodipicolinate. 2,3,4,5-Tetrahydrodipicolinate + NADP+ + H2O <=> (2S,4S)-4-Hydroxy-2,3,4,5-tetrahydrodipicolinate + NADPH + H+ (R04199, EC 1.17.1.8). Catalysed by 4-hydroxy-tetrahydrodipicolinate reductase: smi_1547.
- 2,3,4,5-Tetrahydrodipicolinate <=> N-Succinyl-2-L-amino-6-oxoheptanedioate. Succinyl-CoA + 2,3,4,5-Tetrahydrodipicolinate + H2O <=> CoA + N-Succinyl-2-L-amino-6-oxoheptanedioate (R04365, EC 2.3.1.117). Catalysed by 2,3,4,5-tetrahydropyridine-2,6-dicarboxylate N-succinyltransferase: dapD (smi_0143).
- trans-3-Chloro-2-propene-1-ol <=> trans-3-Chloroallyl aldehyde. trans-3-Chloro-2-propene-1-ol + NAD+ <=> trans-3-Chloroallyl aldehyde + NADH + H+ (R05233, EC 1.1.1.1). Catalysed by acetaldehyde dehydrogenase / alcohol dehydrogenase: adhE; alcohol dehydrogenase, propanol-preferring: adhP.
- cis-3-Chloro-2-propene-1-ol <=> cis-3-Chloroallyl aldehyde. cis-3-Chloro-2-propene-1-ol + NAD+ <=> cis-3-Chloroallyl aldehyde + NADH + H+ (R05234, EC 1.1.1.1). Catalysed by acetaldehyde dehydrogenase / alcohol dehydrogenase: adhE; alcohol dehydrogenase, propanol-preferring: adhP.
- 1-Hydroxymethylnaphthalene <=> 1-Naphthaldehyde. 1-Hydroxymethylnaphthalene + NAD+ <=> 1-Naphthaldehyde + NADH + H+ (R06917, EC 1.1.1.1). Catalysed by acetaldehyde dehydrogenase / alcohol dehydrogenase: adhE; alcohol dehydrogenase, propanol-preferring: adhP.
- (2-Naphthyl)methanol <=> 2-Naphthaldehyde. (2-Naphthyl)methanol + NAD+ <=> 2-Naphthaldehyde + NADH + H+ (R06927, EC 1.1.1.1). Catalysed by acetaldehyde dehydrogenase / alcohol dehydrogenase: adhE; alcohol dehydrogenase, propanol-preferring: adhP.

This pathway is Microbial metabolism in diverse environments - Streptococcus mitis.
KEGG pathway smb01120
Class: Pathway map

Modules complete in this genome
- Pentose phosphate pathway, oxidative phase, glucose-6P => ribulose-5P (M00006)
- Ascorbate degradation, ascorbate => D-xylulose-5P (M00550)
- Phosphate acetyltransferase-acetate kinase pathway, acetyl-CoA => acetate (M00579)

Related pathways
- Glycolysis / Gluconeogenesis; Pentose phosphate pathway; Fructose and mannose metabolism; Ascorbate and aldarate metabolism; Purine metabolism; Glycine, serine and threonine metabolism; Lysine biosynthesis; Inositol phosphate metabolism; Pyruvate metabolism; Chloroalkane and chloroalkene degradation; Naphthalene degradation; Glyoxylate and dicarboxylate metabolism; Methane metabolism; Carbon fixation by Calvin cycle; Other carbon fixation pathways; Vitamin B6 metabolism; Nicotinate and nicotinamide metabolism; Nitrogen metabolism; Sulfur metabolism
